Vitamin A metabolism in Escherichia coli 2871950
Subsystem of AGORA2 Escherichia coli 2871950, a genome-scale metabolic model of Escherichia coli 2871950, version 2.01. It holds 4 reactions and 10 genes.

1. Retinol Dehydrogenase (All-Trans), EC 1.1.1.1, 1.1.1.105
   NAD+ + All-trans-Retinol <-> H+ + NADH + All-trans-Retinal  (cytosol)
   Genes: EC2871950_RS24155 or EC2871950_RS07025 or WP_000737356.1 or EC2871950_RS20325 or WP_001058802.1 or EC2871950_RS08000

2. Retinol Isomerase (11-Cis), EC 5.2.1.7
   All-trans-Retinol <-> 11-cis-retinol  (cytosol)
   Genes: WP_001216325.1

3. Long-Chain-Alcohol O-Fatty-Acyltransferase, EC 2.3.1.75, 2.3.1.76, 2.3.1.135
   Palmitoyl-CoA (n-C16:0CoA) + 11-cis-retinol <-> 11-Cis-Retinyl-Palmitate + CoA  (cytosol)
   Genes: WP_001471905.1 or EC2871950_RS12940 or WP_000582970.1

4. Acyl-CoA:retinol O-acyltransferase
   Acyl coenzyme A + All-trans-Retinol <-> Retinyl Ester + CoA + H+  (cytosol)
   Genes: EC2871950_RS12940 or WP_000582970.1 or WP_001471905.1

Genes: WP_001471905.1, EC2871950_RS12940, WP_000582970.1, EC2871950_RS24155, EC2871950_RS07025, WP_000737356.1, EC2871950_RS20325, WP_001058802.1, EC2871950_RS08000, WP_001216325.1